One subsystem of Lahtvee2016 - Automatically generated model for S. cerevisiae - etoh60_2 (BioModels MODEL1511100007), a genome-scale metabolic model of Saccharomyces cerevisiae: 3 reactions.

1. Dihydrofolate reductase, EC 1.5.1.3
   dihydrofolate + NADPH → tetrahydrofolate + NADP(+)  (cytosol)

2. 5-formyltetrahydrofolate cyclo-ligase, EC 6.3.3.2
   ATP + 10-formyltetrahydrofolate → ADP + 5-methyltetrahydrofolate + phosphate  (cytosol)

3. Dihydrofolate reductase, EC 1.5.1.3
   dihydrofolate + NADPH → tetrahydrofolate + NADP(+)  (mitochondria)

Subsystem: Folate metabolism